AGORA2 Streptococcus pneumoniae GA47628: Transport, extracellular
Organism: Streptococcus pneumoniae GA47628
137 reactions and 115 genes.

1. 4-aminobenzoic acid transport via proton symport (4ABZt2)
   4-Aminobenzoate [extracellular space] + proton [extracellular space] => 4-Aminobenzoate [cytosol] + proton [cytosol]

2. Acetaldehyde Reversible Transport (ACALDt)
   Acetaldehyde [extracellular space] <=> Acetaldehyde [cytosol]

3. N-acetylglucosamine transport via proton symport irreversible (ACGAMt2)
   N-acetyl-D-glucosamine [extracellular space] + proton [extracellular space] => N-acetyl-D-glucosamine [cytosol] + proton [cytosol]

4. N-Acetyl-D-glucosamine transport via PEP:Pyr PTS (ACGApts), EC 2.7.1.69
   N-acetyl-D-glucosamine [extracellular space] + Phosphoenolpyruvate [cytosol] => N-acetyl-D-glucosamine 6-phosphate(2-) [cytosol] + Pyruvate [cytosol]
   Genes: CN60_RS08600 and unknown gene and CN60_RS10770 and CN60_RS10770

5. N-acetylneuraminic acid uptake via ABC transporter (ACNAMabc)
   N-acetylneuraminate [extracellular space] + ATP [cytosol] + Water [cytosol] => N-acetylneuraminate [cytosol] + ADP [cytosol] + proton [cytosol] + hydrogenphosphate [cytosol]

6. acetate transporter (ACtr)
   Acetate [extracellular space] <=> Acetate [cytosol]

7. adenine transport in via proton symport (ADEt2)
   Adenine [extracellular space] + proton [extracellular space] => Adenine [cytosol] + proton [cytosol]

8. L-alanyl-L-aspartate transport via ABC system (ALAASPabc)
   L-alanyl-L-aspartate [extracellular space] + ATP [cytosol] + Water [cytosol] => ADP [cytosol] + L-alanyl-L-aspartate [cytosol] + proton [cytosol] + hydrogenphosphate [cytosol]
   Genes: CN60_RS03260 or CN60_RS11680 or CN60_RS11675 or (CN60_RS10000 or CN60_RS04985 or CN60_RS11690 or CN60_RS07125 or CN60_RS14185)

9. L-alanyl-L-glutamine transport via ABC system (ALAGLNabc)
   L-alanyl-L-glutamine [extracellular space] + ATP [cytosol] + Water [cytosol] => ADP [cytosol] + L-alanyl-L-glutamine [cytosol] + proton [cytosol] + hydrogenphosphate [cytosol]
   Genes: CN60_RS03260 or CN60_RS11680 or CN60_RS11675 or (CN60_RS04985 or CN60_RS10000 or CN60_RS14185 or CN60_RS07125 or CN60_RS11690)

10. L-alanyl-L-glutamate transport via ABC system (ALAGLUabc)
   L-alanyl-L-glutamate [extracellular space] + ATP [cytosol] + Water [cytosol] => ADP [cytosol] + L-alanyl-L-glutamate [cytosol] + proton [cytosol] + hydrogenphosphate [cytosol]
   Genes: CN60_RS03260 or CN60_RS11680 or CN60_RS11675 or (CN60_RS11690 or CN60_RS14185 or CN60_RS07125 or CN60_RS04985 or CN60_RS10000)

11. L-alanylglycine transport via ABC system (ALAGLYabc)
   L-alanylglycine [extracellular space] + ATP [cytosol] + Water [cytosol] => ADP [cytosol] + L-alanylglycine [cytosol] + proton [cytosol] + hydrogenphosphate [cytosol]
   Genes: CN60_RS03260 or CN60_RS11680 or CN60_RS11675 or (CN60_RS04985 or CN60_RS10000 or CN60_RS14185 or CN60_RS07125 or CN60_RS11690)

12. L-alanyl-L-histidine transport via ABC system (ALAHISabc)
   L-alanyl-L-histidine [extracellular space] + ATP [cytosol] + Water [cytosol] => ADP [cytosol] + L-alanyl-L-histidine [cytosol] + proton [cytosol] + hydrogenphosphate [cytosol]
   Genes: CN60_RS03260 or CN60_RS11680 or CN60_RS11675 or (CN60_RS10000 or CN60_RS04985 or CN60_RS07125 or CN60_RS14185 or CN60_RS11690)

13. L-alanyl-L-leucine transport via ABC system (ALALEUabc)
   L-alanyl-L-leucine [extracellular space] + ATP [cytosol] + Water [cytosol] => ADP [cytosol] + L-alanyl-L-leucine [cytosol] + proton [cytosol] + hydrogenphosphate [cytosol]
   Genes: CN60_RS03260 or CN60_RS11680 or CN60_RS11675 or (CN60_RS10000 or CN60_RS04985 or CN60_RS11690 or CN60_RS07125 or CN60_RS14185)

14. L-alanyl-L-threonine transport via ABC system (ALATHRabc)
   L-alanyl-L-threonine [extracellular space] + ATP [cytosol] + Water [cytosol] => ADP [cytosol] + L-alanyl-L-threonine [cytosol] + proton [cytosol] + hydrogenphosphate [cytosol]
   Genes: CN60_RS03260 or CN60_RS11680 or CN60_RS11675 or (CN60_RS04985 or CN60_RS10000 or CN60_RS11690 or CN60_RS14185 or CN60_RS07125)

15. L-Alanine Reversible Transport via Proton Symport (ALAt2r)
   L-alanine [extracellular space] + proton [extracellular space] <=> L-alanine [cytosol] + proton [cytosol]

16. arbutin transport via PEP:Pyr PTS (ARBTpts)
   Arbutin [extracellular space] + Phosphoenolpyruvate [cytosol] => Arbutin 6-phosphate [cytosol] + Pyruvate [cytosol]
   Genes: CN60_RS08600 and unknown gene and CN60_RS05880 and CN60_RS05880 and CN60_RS05880

17. L-arabinose transport via ABC system (ARBabc), EC 3.6.3.17
   L-arabinose [extracellular space] + ATP [cytosol] + Water [cytosol] => ADP [cytosol] + L-arabinose [cytosol] + proton [cytosol] + hydrogenphosphate [cytosol]
   Genes: ((CN60_RS11710 or CN60_RS11250) and CN60_RS03625 and CN60_RS11720) or CN60_RS10270

18. L-arginine transport via ABC system (ARGabc), EC 3.6.3.21
   L-arginine [extracellular space] + ATP [cytosol] + Water [cytosol] => ADP [cytosol] + L-arginine [cytosol] + proton [cytosol] + hydrogenphosphate [cytosol]
   Genes: 760843.3.799_30.peg

19. Y+Lat2 Utilized Transport (r1667)
   L-arginine [extracellular space] + Ornithine [cytosol] <=> L-arginine [cytosol] + Ornithine [extracellular space]
   Genes: 760843.3.2057.peg

20. L arginine transport in via proton symport (ARGt2)
   L-arginine [extracellular space] + proton [extracellular space] => L-arginine [cytosol] + proton [cytosol]

21. L-asparagine reversible transport via proton symport (ASNt2r)
   L-asparagine [extracellular space] + proton [extracellular space] <=> L-asparagine [cytosol] + proton [cytosol]

22. L-aspartate reversible transport via proton symport (ASPt2r)
   L-aspartate [extracellular space] + proton [extracellular space] <=> L-aspartate [cytosol] + proton [cytosol]

23. Biotin transport via ABC system (BTNabc)
   ATP [cytosol] + Biotin [extracellular space] + Water [cytosol] => ADP [cytosol] + Biotin [cytosol] + proton [cytosol] + hydrogenphosphate [cytosol]
   Genes: 760843.3.762_16.peg

24. Calcium transport via proton antiport, irreversible (CAt4i)
   calcium(2+) [extracellular space] + proton [cytosol] => calcium(2+) [cytosol] + proton [extracellular space]

25. cadmium transport out via ABC system (CD2abc1), EC 3.6.3.3, 3.6.3.46
   ATP [cytosol] + Cadmium [cytosol] + Water [cytosol] => ADP [cytosol] + Cadmium [extracellular space] + proton [cytosol] + hydrogenphosphate [cytosol]
   Genes: CN60_RS13105 or CN60_RS06550

26. cadmium transport out via antiport, reversible (CD2t6r)
   Cadmium [cytosol] + proton [extracellular space] + potassium [extracellular space] <=> Cadmium [extracellular space] + proton [cytosol] + potassium [cytosol]
   Genes: CN60_RS11505

27. potassium transport via uniport reversible (facilitated diffusion) (Kt1r)
   potassium [extracellular space] <=> potassium [cytosol]

28. potassium proton antiporter irreversible (Kt3)
   proton [extracellular space] + potassium [cytosol] => proton [cytosol] + potassium [extracellular space]
   Genes: (CN60_RS05475 or CN60_RS03565) or (CN60_RS03570 or CN60_RS05480)

29. Zinc transport out via antiport (ZN2t4)
   proton [extracellular space] + potassium [extracellular space] + Zinc [cytosol] <=> proton [cytosol] + potassium [cytosol] + Zinc [extracellular space]
   Genes: CN60_RS11505

30. zinc transport via ABC system (ZNabc), EC 3.6.3.5
   ATP [cytosol] + Water [cytosol] + Zinc [extracellular space] => ADP [cytosol] + proton [cytosol] + hydrogenphosphate [cytosol] + Zinc [cytosol]
   Genes: CN60_RS13460 and CN60_RS13455 and unknown gene

31. cellobiose transport via PEPPyr PTS (CELBpts)
   cellobiose [extracellular space] + Phosphoenolpyruvate [cytosol] => 6-Phospho-beta-D-glucosyl-(1,4)-D-glucose [cytosol] + Pyruvate [cytosol]
   Genes: ((CN60_RS12635 or CN60_RS04440 or CN60_RS04750) and (CN60_RS04450 or CN60_RS12625 or CN60_RS05450 or CN60_RS04760)) or (CN60_RS04740 or CN60_RS12630 or CN60_RS04445)

32. L-cysteinylglycine transport via ABC system (CGLYabc)
   ATP [cytosol] + L-cysteinylglycine [extracellular space] + Water [cytosol] => ADP [cytosol] + L-cysteinylglycine [cytosol] + proton [cytosol] + hydrogenphosphate [cytosol]
   Genes: CN60_RS03260 or CN60_RS11680 or CN60_RS11675 or (CN60_RS14185 or CN60_RS07125 or CN60_RS11690 or CN60_RS04985 or CN60_RS10000)

33. CO2 Transporter via Diffusion (CO2t)
   Carbon dioxide [extracellular space] <=> Carbon dioxide [cytosol]

34. cobalt transport in/out via permease (no H+) (COBALTt5)
   Co2+ [cytosol] <=> Co2+ [extracellular space]
   Genes: CN60_RS11100 or CN60_RS04075

35. L-cysteine transport via ABC system (CYSabc), EC 3.6.3.21
   ATP [cytosol] + L-cysteine [extracellular space] + Water [cytosol] => ADP [cytosol] + L-cysteine [cytosol] + proton [cytosol] + hydrogenphosphate [cytosol]
   Genes: 760843.3.161_19.peg or 760843.3.608_19.peg

36. M-diaminopimelic acid ABC transport (DAPabc)
   meso-2,6-Diaminoheptanedioate [extracellular space] + ATP [cytosol] + Water [cytosol] => meso-2,6-Diaminoheptanedioate [cytosol] + ADP [cytosol] + proton [cytosol] + hydrogenphosphate [cytosol]

37. Gemcitabine (2,2-difluorodeoxycytidine) Purine nucleoside ABC transporter (DFDCYTDabc)
   ATP [cytosol] + Gemcitabine [extracellular space] + Water [cytosol] => ADP [cytosol] + Gemcitabine [cytosol] + proton [cytosol] + hydrogenphosphate [cytosol]
   Genes: 760843.3.821_23.peg or 760843.3.822_24.peg or 760843.3.823_25.peg

38. 2,2-Difluorodeoxyuridine export (DFDURIte)
   2,2-Difluorodeoxyuridine [cytosol] => 2,2-Difluorodeoxyuridine [extracellular space]
   Genes: 760843.3.821_23.peg or 760843.3.822_24.peg or 760843.3.823_25.peg

39. ethanol reversible transport via proton symport (ETOHt2r)
   Ethanol [extracellular space] + proton [extracellular space] <=> Ethanol [cytosol] + proton [cytosol]

40. iron (II) transport via ABC system (FE2abc)
   ATP [cytosol] + Fe2+ [extracellular space] + Water [cytosol] => ADP [cytosol] + Fe2+ [cytosol] + proton [cytosol] + hydrogenphosphate [cytosol]

41. iron (III) transport via ABC system (FE3abc), EC 3.6.3.30
   ATP [cytosol] + Fe3+ [extracellular space] + Water [cytosol] => ADP [cytosol] + Fe3+ [cytosol] + proton [cytosol] + hydrogenphosphate [cytosol]

42. Folate Transport by ABCa11 (FOLABCCte)
   ATP [cytosol] + Folate [cytosol] + Water [cytosol] => ADP [cytosol] + Folate [extracellular space] + proton [cytosol] + hydrogenphosphate [cytosol]
   Genes: 760843.3.2130_27.peg

43. formate transport via diffusion (FORt)
   Formate [extracellular space] <=> Formate [cytosol]

44. D-fructose transport via PEP:Pyr PTS (FRUpts)
   D-Fructose [extracellular space] + Phosphoenolpyruvate [cytosol] => D-Fructose 1-phosphate [cytosol] + Pyruvate [cytosol]
   Genes: (CN60_RS07225 or CN60_RS10440) and (CN60_RS07225 or CN60_RS10440) and unknown gene and CN60_RS08600 and (CN60_RS07225 or CN60_RS10440)

45. Transport of D-Fructose via Uniport (FRUt1r)
   D-Fructose [extracellular space] <=> D-Fructose [cytosol]

46. Galactitol transport via PEP:Pyr PTS (GALTpts)
   galactitol [extracellular space] + Phosphoenolpyruvate [cytosol] => Galactitol 1-phosphate [cytosol] + Pyruvate [cytosol]
   Genes: unknown genes and CN60_RS08600 and unknown genes

47. D-galactose transport via ABC system (GALabc), EC 3.6.3.17
   ATP [cytosol] + D-Galactose [extracellular space] + Water [cytosol] => ADP [cytosol] + D-Galactose [cytosol] + proton [cytosol] + hydrogenphosphate [cytosol]

48. D-glucosamine transport via PEP:Pyr PTS (GAMpts)
   D-Glucosamine [extracellular space] + Phosphoenolpyruvate [cytosol] => D-Glucosamine 6-phosphate [cytosol] + Pyruvate [cytosol]
   Genes: CN60_RS08600 and unknown gene

49. Glycoaldehydye reversible transport (GCALDt)
   glycolaldehyde [extracellular space] <=> glycolaldehyde [cytosol]

50. glucuronate transport in via proton symport (GLCURt2r)
   D-glucuronate [extracellular space] + proton [extracellular space] <=> D-glucuronate [cytosol] + proton [cytosol]

51. D-glucose transport via ABC system (GLCabc), EC 3.6.3.17
   ATP [cytosol] + D-glucose [extracellular space] + Water [cytosol] => ADP [cytosol] + D-glucose [cytosol] + proton [cytosol] + hydrogenphosphate [cytosol]
   Genes: (CN60_RS03625 and (CN60_RS11710 or CN60_RS11250) and CN60_RS11720) or CN60_RS10270

52. D-glucose transport via PEP:Pyr PTS (GLCpts)
   D-glucose [extracellular space] + Phosphoenolpyruvate [cytosol] => D-Glucose 6-phosphate [cytosol] + Pyruvate [cytosol]
   Genes: unknown genes and CN60_RS08600 and unknown gene) or (CN60_RS06680 and CN60_RS06680)

53. L-glutamate transport via proton symport, reversible (GLUt2r)
   L-glutamate [extracellular space] + proton [extracellular space] <=> L-glutamate [cytosol] + proton [cytosol]

54. Glycyl-L-asparagine transport via ABC system (GLYASNabc)
   ATP [cytosol] + Glycyl-L-asparagine [extracellular space] + Water [cytosol] => ADP [cytosol] + Glycyl-L-asparagine [cytosol] + proton [cytosol] + hydrogenphosphate [cytosol]
   Genes: CN60_RS03260 or CN60_RS11680 or CN60_RS11675 or (CN60_RS07125 or CN60_RS14185 or CN60_RS11690 or CN60_RS10000 or CN60_RS04985)

55. Glycyl-L-aspartate transport via ABC system (GLYASPabc)
   ATP [cytosol] + Glycyl-L-aspartate [extracellular space] + Water [cytosol] => ADP [cytosol] + Glycyl-L-aspartate [cytosol] + proton [cytosol] + hydrogenphosphate [cytosol]
   Genes: CN60_RS03260 or CN60_RS11680 or CN60_RS11675 or (CN60_RS11690 or CN60_RS07125 or CN60_RS14185 or CN60_RS10000 or CN60_RS04985)

56. Glycine betaine transport via ABC system (GLYBabc)
   ATP [cytosol] + glycine betaine [extracellular space] + Water [cytosol] => ADP [cytosol] + glycine betaine [cytosol] + proton [cytosol] + hydrogenphosphate [cytosol]
   Genes: CN60_RS11525 or CN60_RS11520

57. Gly-Cys ABC transporter (GLYCYSabc)
   ATP [cytosol] + Gly-Cys [extracellular space] + Water [cytosol] => ADP [cytosol] + Gly-Cys [cytosol] + proton [cytosol] + hydrogenphosphate [cytosol]
   Genes: CN60_RS03260 or CN60_RS11680 or CN60_RS11675 or (CN60_RS10000 or CN60_RS04985 or CN60_RS11690 or CN60_RS07125 or CN60_RS14185)

58. Glycerol Transport via Channel (GLYCt)
   Glycerol [cytosol] <=> Glycerol [extracellular space]
   Genes: CN60_RS13525

59. Glycyl-L-glutamine transport via ABC system (GLYGLNabc)
   ATP [cytosol] + Glycyl-L-glutamine [extracellular space] + Water [cytosol] => ADP [cytosol] + Glycyl-L-glutamine [cytosol] + proton [cytosol] + hydrogenphosphate [cytosol]
   Genes: CN60_RS03260 or CN60_RS11680 or CN60_RS11675 or (CN60_RS07125 or CN60_RS14185 or CN60_RS11690 or CN60_RS10000 or CN60_RS04985)

60. Glycyl-L-glutamate transport via ABC system (GLYGLUabc)
   ATP [cytosol] + Glycyl-L-glutamate [extracellular space] + Water [cytosol] => ADP [cytosol] + Glycyl-L-glutamate [cytosol] + proton [cytosol] + hydrogenphosphate [cytosol]
   Genes: CN60_RS03260 or CN60_RS11680 or CN60_RS11675 or (CN60_RS07125 or CN60_RS14185 or CN60_RS11690 or CN60_RS10000 or CN60_RS04985)

61. Transport of Glycylleucine by the Apical Pept1 Amino Acid Transporters (GLYLEUPEPT1tc)
   Glycylleucine [extracellular space] + proton [extracellular space] => Glycylleucine [cytosol] + proton [cytosol]
   Genes: CN60_RS03260 or CN60_RS11680 or CN60_RS11675 or (CN60_RS04985 or CN60_RS10000 or CN60_RS14185 or CN60_RS07125 or CN60_RS11690)

62. Glycyl-L-methionine transport via ABC system (GLYMETabc)
   ATP [cytosol] + Glycyl-L-methionine [extracellular space] + Water [cytosol] => ADP [cytosol] + Glycyl-L-methionine [cytosol] + proton [cytosol] + hydrogenphosphate [cytosol]
   Genes: CN60_RS03260 or CN60_RS11680 or CN60_RS11675 or (CN60_RS04985 or CN60_RS10000 or CN60_RS14185 or CN60_RS07125 or CN60_RS11690)

63. Glycyl-L-phenylalanine transport via ABC system (GLYPHEabc)
   ATP [cytosol] + Glycylphenylalanine [extracellular space] + Water [cytosol] => ADP [cytosol] + Glycylphenylalanine [cytosol] + proton [cytosol] + hydrogenphosphate [cytosol]
   Genes: CN60_RS03260 or CN60_RS11680 or CN60_RS11675 or (CN60_RS10000 or CN60_RS04985 or CN60_RS07125 or CN60_RS14185 or CN60_RS11690)

64. Glycyl-L-proline transport via ABC system (GLYPROabc)
   ATP [cytosol] + Glycylproline [extracellular space] + Water [cytosol] => ADP [cytosol] + Glycylproline [cytosol] + proton [cytosol] + hydrogenphosphate [cytosol]
   Genes: CN60_RS03260 or CN60_RS11680 or CN60_RS11675 or (CN60_RS04985 or CN60_RS10000 or CN60_RS11690 or CN60_RS14185 or CN60_RS07125)

65. Glycyl-L-tyrosine transport via ABC system (GLYTYRabc)
   ATP [cytosol] + Glycyl-L-tyrosine [extracellular space] + Water [cytosol] => ADP [cytosol] + Glycyl-L-tyrosine [cytosol] + proton [cytosol] + hydrogenphosphate [cytosol]
   Genes: CN60_RS03260 or CN60_RS11680 or CN60_RS11675 or (CN60_RS04985 or CN60_RS10000 or CN60_RS14185 or CN60_RS07125 or CN60_RS11690)

66. H2O Transport via Diffusion (H2Ot)
   Water [extracellular space] <=> Water [cytosol]

67. h2s transport (diffusion) (H2St)
   Hydrogen sulfide [extracellular space] <=> Hydrogen sulfide [cytosol]

68. Heme transport via ABC system (HEMEti), EC 3.6.3.41
   ATP [cytosol] + Water [cytosol] + Protoheme [extracellular space] => ADP [cytosol] + proton [cytosol] + Protoheme [cytosol] + hydrogenphosphate [cytosol]

69. Mercury (Hg+2) ABC transporter (HG2abc)
   ATP [cytosol] + Water [cytosol] + Hg2+ [cytosol] => ADP [cytosol] + proton [cytosol] + Hg2+ [extracellular space] + hydrogenphosphate [cytosol]
   Genes: CN60_RS06550 or CN60_RS13105

70. L-histidine reversible transport via proton symport (HISt2r)
   proton [extracellular space] + L-histidine [extracellular space] <=> proton [cytosol] + L-histidine [cytosol]

71. Hydroxymethylpyrimidine transport via ABC (HMPyrABC)
   4-Amino-5-hydroxymethyl-2-methylpyrimidine [extracellular space] + ATP [cytosol] + Water [cytosol] => 4-Amino-5-hydroxymethyl-2-methylpyrimidine [cytosol] + ADP [cytosol] + proton [cytosol] + hydrogenphosphate [cytosol]
   Genes: 760843.3.700_26.peg or 760843.3.701_29.peg or 760843.3.702_28.peg

72. L-isoleucine transport via ABC system (ILEabc)
   ATP [cytosol] + Water [cytosol] + L-isoleucine [extracellular space] => ADP [cytosol] + proton [cytosol] + L-isoleucine [cytosol] + hydrogenphosphate [cytosol]
   Genes: 760843.3.728_22.peg or 760843.3.730_23.peg or 760843.3.731_26.peg or 760843.3.732_25.peg or 760843.3.733_24.peg

73. Transport of L-Isoleucine  via Diffusion (ILEtec)
   L-isoleucine [extracellular space] <=> L-isoleucine [cytosol]
   Genes: 760843.3.159_29.peg

74. L isoleucine transport in via proton symport (ILEt2)
   proton [extracellular space] + L-isoleucine [extracellular space] => proton [cytosol] + L-isoleucine [cytosol]
   Genes: CN60_RS06095

75. Transport of L-Isoleucine  via Sodium Symport (ILEt4)
   L-isoleucine [extracellular space] + Sodium [extracellular space] => L-isoleucine [cytosol] + Sodium [cytosol]
   Genes: 760843.3.614_27.peg

76. Inulin import through ABC transport system (INULINabc)
   ATP [cytosol] + Water [cytosol] + Chicory inulin [extracellular space] => ADP [cytosol] + proton [cytosol] + Chicory inulin [cytosol] + hydrogenphosphate [cytosol]

77. Lactose transport via PEP:Pyr PTS (LACpts), EC 2.8.3.1
   Lactose [extracellular space] + Phosphoenolpyruvate [cytosol] => Lactose 6-phosphate [cytosol] + Pyruvate [cytosol]
   Genes: (CN60_RS08635 or CN60_RS05470) or (CN60_RS05460 or CN60_RS08640) or (CN60_RS08635 or CN60_RS05470)

78. L-leucine transport via ABC system (LEUabc)
   ATP [cytosol] + Water [cytosol] + L-leucine [extracellular space] => ADP [cytosol] + proton [cytosol] + L-leucine [cytosol] + hydrogenphosphate [cytosol]
   Genes: 760843.3.728_22.peg or 760843.3.730_23.peg or 760843.3.731_26.peg or 760843.3.732_25.peg or 760843.3.733_24.peg

79. L-leucine reversible transport via proton symport (LEUt2r)
   proton [extracellular space] + L-leucine [extracellular space] <=> proton [cytosol] + L-leucine [cytosol]
   Genes: CN60_RS06095

80. Transport of L-Leucine via Sodium Symport (LEUt4)
   L-leucine [extracellular space] + Sodium [extracellular space] => L-leucine [cytosol] + Sodium [cytosol]
   Genes: 760843.3.614_27.peg

81. L-lysine reversible transport via proton symport (LYSt2r)
   proton [extracellular space] + L-lysine [extracellular space] <=> proton [cytosol] + L-lysine [cytosol]
   Genes: 760843.3.456_23.peg or 760843.3.457_27.peg

82. L-Lactate Reversible Transport via Proton Symport (L_LACt2r)
   proton [extracellular space] + L-lactate [extracellular space] <=> proton [cytosol] + L-lactate [cytosol]

83. maltohexaose transport via ABC system (MALTHXabc)
   ATP [cytosol] + Water [cytosol] + Maltohexaose [extracellular space] => ADP [cytosol] + proton [cytosol] + Maltohexaose [cytosol] + hydrogenphosphate [cytosol]
   Genes: CN60_RS13140 or CN60_RS13145 or CN60_RS13135

84. Maltotriose transport via ABC system (MALTTRabc), EC 3.6.3
   ATP [cytosol] + Water [cytosol] + maltotriose [extracellular space] => ADP [cytosol] + proton [cytosol] + maltotriose [cytosol] + hydrogenphosphate [cytosol]
   Genes: CN60_RS13145 and unknown gene and CN60_RS13135 and CN60_RS13140

85. maltose transport via ABC system (MALTabc), EC 3.6.3.19
   ATP [cytosol] + Water [cytosol] + Maltose [extracellular space] => ADP [cytosol] + proton [cytosol] + Maltose [cytosol] + hydrogenphosphate [cytosol]
   Genes: (CN60_RS03625 and (CN60_RS11250 or CN60_RS11710) and CN60_RS11720) or CN60_RS10270 or (CN60_RS13135 and CN60_RS13140 and CN60_RS13145)

86. maltose transport via PEP:Pyr PTS (MALTpts)
   Maltose [extracellular space] + Phosphoenolpyruvate [cytosol] => Maltose 6-phosphate [cytosol] + Pyruvate [cytosol]
   Genes: CN60_RS06680 and unknown gene and CN60_RS06680 and CN60_RS08600

87. mannotriose transport via ABC transporter (MANTRabc)
   ATP [cytosol] + Water [cytosol] + mannotriose (beta-1,4) [extracellular space] => ADP [cytosol] + proton [cytosol] + mannotriose (beta-1,4) [cytosol] + hydrogenphosphate [cytosol]

88. D-mannose transport via PEP:Pyr PTS (MANpts)
   D-Mannose [extracellular space] + Phosphoenolpyruvate [cytosol] => D-Mannose 6-phosphate [cytosol] + Pyruvate [cytosol]
   Genes: (CN60_RS04600 or CN60_RS13410) or (unknown gene and CN60_RS04610 and CN60_RS08600 and CN60_RS04610 and (CN60_RS04605 or CN60_RS13415))

89. L-methionyl-L-alanine transport via ABC system (METALAabc)
   ATP [cytosol] + Water [cytosol] + L-methionyl-L-alanine [extracellular space] => ADP [cytosol] + proton [cytosol] + L-methionyl-L-alanine [cytosol] + hydrogenphosphate [cytosol]
   Genes: CN60_RS03260 or CN60_RS11680 or CN60_RS11675 or (CN60_RS04985 or CN60_RS10000 or CN60_RS11690 or CN60_RS14185 or CN60_RS07125)

90. D-methionine transport via ABC system (METDabc)
   ATP [cytosol] + Water [cytosol] + D-Methionine [extracellular space] => ADP [cytosol] + proton [cytosol] + D-Methionine [cytosol] + hydrogenphosphate [cytosol]
   Genes: CN60_RS03950 and CN60_RS03965 and unknown gene

91. L-methionine S-oxide transport via ABC system (METSOX1abc)
   ATP [cytosol] + Water [cytosol] + L-Methionine Sulfoxide [extracellular space] => ADP [cytosol] + proton [cytosol] + L-Methionine Sulfoxide [cytosol] + hydrogenphosphate [cytosol]
   Genes: CN60_RS03950 and CN60_RS03965 and unknown gene

92. L-methionine R-oxide transport via ABC system (METSOX2abc)
   ATP [cytosol] + Water [cytosol] + L-methionine-R-sulfoxide [extracellular space] => ADP [cytosol] + proton [cytosol] + L-methionine-R-sulfoxide [cytosol] + hydrogenphosphate [cytosol]
   Genes: CN60_RS03950 and unknown gene and CN60_RS03965

93. L-methionine transport via ABC system (METabc)
   ATP [cytosol] + Water [cytosol] + L-methionine [extracellular space] => ADP [cytosol] + proton [cytosol] + L-methionine [cytosol] + hydrogenphosphate [cytosol]
   Genes: 760843.3.162_25.peg or 760843.3.164_23.peg or 760843.3.165_24.peg or 760843.3.1857_23.peg or 760843.3.488_26.peg or 760843.3.490_27.peg or 760843.3.491_28.peg

94. Menaquinone secretion (menaquinone 7) (MK7te)
   Menaquinone 7 [extracellular space] => Menaquinone 7 [cytosol]

95. mannitol transport via PEP:Pyr PTS (MNLpts)
   D-Mannitol [extracellular space] + Phosphoenolpyruvate [cytosol] => D-Mannitol 1-phosphate [cytosol] + Pyruvate [cytosol]
   Genes: unknown genes and CN60_RS08600 and unknown genes

96. manganese transport via ABC system (MNabc), EC 3.6.3.35
   ATP [cytosol] + Water [cytosol] + Mn2+ [extracellular space] => ADP [cytosol] + proton [cytosol] + Mn2+ [cytosol] + hydrogenphosphate [cytosol]
   Genes: CN60_RS10600 and unknown gene and CN60_RS10590 and CN60_RS10595

97. Nicotinic acid transport in via ABC transporter (NACabc)
   ATP [cytosol] + Water [cytosol] + Nicotinate [extracellular space] => ADP [cytosol] + proton [cytosol] + Nicotinate [cytosol] + hydrogenphosphate [cytosol]
   Genes: 760843.3.1176.peg

98. Sodium Proton Antiporter (H:Na Is 1:1) (NAt3_1)
   proton [extracellular space] + Sodium [cytosol] <=> proton [cytosol] + Sodium [extracellular space]
   Genes: CN60_RS06225 or (CN60_RS06225 and unknown gene)

99. Nicotinamide transport by proton symport reversible (NCAMt2r)
   proton [cytosol] + Nicotinamide [cytosol] <=> proton [extracellular space] + Nicotinamide [extracellular space]

100. Transport of Ammonium ion (NH4tb), EC 3.2.1.18
   Ammonium [extracellular space] <=> Ammonium [cytosol]

101. NMN permease (NMNP)
   NMN [extracellular space] => NMN [cytosol]
   Genes: 760843.3.1729_8.peg

102. O2 transport in via diffusion (O2t5i)
   O2 [extracellular space] => O2 [cytosol]

103. Lead (Pb+2) ABC transporter (PBt)
   ATP [cytosol] + Water [cytosol] + Lead [cytosol] => ADP [cytosol] + proton [cytosol] + Lead [extracellular space] + hydrogenphosphate [cytosol]
   Genes: CN60_RS06550 or CN60_RS13105

104. phosphate transport via ABC system (PIabc), EC 3.6.3.27
   ATP [cytosol] + Water [cytosol] + hydrogenphosphate [extracellular space] => ADP [cytosol] + proton [cytosol] + 2 hydrogenphosphate [cytosol]
   Genes: (CN60_RS09420 or CN60_RS13030) and (CN60_RS09410 or CN60_RS13040 or CN60_RS09405) and (CN60_RS09415 or CN60_RS13035) and (CN60_RS09425 or CN60_RS13025)

105. PIt7ir
   3 Sodium [extracellular space] + hydrogenphosphate [extracellular space] => 3 Sodium [cytosol] + hydrogenphosphate [cytosol]
   Genes: CN60_RS05545

106. Pantothenate transport via ECF transporter (PNTOabc)
   ATP [cytosol] + Water [cytosol] + (R)-Pantothenate [extracellular space] => ADP [cytosol] + proton [cytosol] + hydrogenphosphate [cytosol] + (R)-Pantothenate [cytosol]

107. L-proline transport via ABC system (PROabc)
   ATP [cytosol] + Water [cytosol] + L-proline [extracellular space] => ADP [cytosol] + proton [cytosol] + hydrogenphosphate [cytosol] + L-proline [cytosol]
   Genes: CN60_RS11525 or CN60_RS11520

108. Putrescine-ABC transport (PTRCabc), EC 3.6.3.31
   ATP [cytosol] + Water [cytosol] + Putrescine [extracellular space] => ADP [cytosol] + proton [cytosol] + hydrogenphosphate [cytosol] + Putrescine [cytosol]
   Genes: CN60_RS09360 and unknown genes and CN60_RS09370 and CN60_RS09355 and unknown gene and CN60_RS09365

109. Pyridoxine transport via ECF transporter (PYDXNabc)
   ATP [cytosol] + Water [cytosol] + Pyridoxine [extracellular space] => ADP [cytosol] + proton [cytosol] + hydrogenphosphate [cytosol] + Pyridoxine [cytosol]
   Genes: 760843.3.1488_18.peg

110. Ubiquinone-8 uptake via ABC transporter (Q8abc)
   ATP [cytosol] + Water [cytosol] + Ubiquinone-8 [extracellular space] => ADP [cytosol] + proton [cytosol] + hydrogenphosphate [cytosol] + Ubiquinone-8 [cytosol]

111. raffinose transport via ABC system (import) (RAFFabc)
   ATP [cytosol] + Water [cytosol] + Raffinose [extracellular space] => ADP [cytosol] + proton [cytosol] + hydrogenphosphate [cytosol] + Raffinose [cytosol]

112. riboflavin transport in via proton symport reversible (RIBFLVt2r)
   proton [extracellular space] + Riboflavin [extracellular space] <=> proton [cytosol] + Riboflavin [cytosol]
   Genes: CN60_RS05515

113. salicin transport via PEP:Pyr PTS (SALCpts)
   Phosphoenolpyruvate [cytosol] + Salicin [extracellular space] => Pyruvate [cytosol] + Salicin 6-phosphate [cytosol]
   Genes: CN60_RS05880 and CN60_RS05880 and CN60_RS05880 and unknown gene and CN60_RS08600

114. D sorbitol transport via PEPPyr PTS (SBTpts)
   Phosphoenolpyruvate [cytosol] + D-glucitol [extracellular space] => Pyruvate [cytosol] + D-Sorbitol 6-phosphate [cytosol]
   Genes: unknown genes and CN60_RS08600 and unknown gene

115. sulfate transport in via proton symport (SO4t2)
   proton [extracellular space] + sulfate [extracellular space] <=> proton [cytosol] + sulfate [cytosol]

116. spermidine transport via ABC system (SPMDabc), EC 3.6.3.31
   ATP [cytosol] + Water [cytosol] + Spermidine [extracellular space] => ADP [cytosol] + proton [cytosol] + hydrogenphosphate [cytosol] + Spermidine [cytosol]
   Genes: CN60_RS09360 and unknown genes and CN60_RS09370 and unknown gene and CN60_RS09365 and CN60_RS09355

117. stachyose transport via ABC system (import) (STYSabc)
   ATP [cytosol] + Water [cytosol] + Stachyose [extracellular space] => ADP [cytosol] + proton [cytosol] + hydrogenphosphate [cytosol] + Stachyose [cytosol]

118. succinate transport via proton symport (SUCCt2r)
   proton [extracellular space] + Succinate [extracellular space] <=> proton [cytosol] + Succinate [cytosol]

119. sucrose transport via PEP:Pyr PTS (SUCpts), EC 2.7.1.69
   Phosphoenolpyruvate [cytosol] + Sucrose [extracellular space] => Pyruvate [cytosol] + Sucrose 6-phosphate [cytosol]
   Genes: CN60_RS08600 and unknown gene and CN60_RS10960 and CN60_RS10960

120. thiamine transport via ABC system (THMabc)
   ATP [cytosol] + Water [cytosol] + Thiamin [extracellular space] => ADP [cytosol] + proton [cytosol] + hydrogenphosphate [cytosol] + Thiamin [cytosol]
   Genes: 760843.3.2107_25.peg or 760843.3.2108_43.peg or 760843.3.2109_44.peg

121. L-threonine reversible transport via proton symport (THRt2r)
   proton [extracellular space] + L-threonine [extracellular space] <=> proton [cytosol] + L-threonine [cytosol]

122. Trimethylamine N-oxide transport via proton symport, reversible (TMAOt2r)
   proton [extracellular space] + Trimethylamine N-oxide [extracellular space] <=> proton [cytosol] + Trimethylamine N-oxide [cytosol]

123. Trimethylamine transport via proton symport, reversible (TMAt2r)
   proton [extracellular space] + trimethylamine [extracellular space] <=> proton [cytosol] + trimethylamine [cytosol]

124. trehalose transport via PEP:Pyr PTS (TREpts), EC 2.7.1.69
   Phosphoenolpyruvate [cytosol] + Trehalose [extracellular space] => Pyruvate [cytosol] + alpha,alpha-Trehalose 6-phosphate [cytosol]
   Genes: unknown gene and CN60_RS08600 and CN60_RS11635 and CN60_RS11635

125. uracil transport in via proton symport (URAt2)
   proton [extracellular space] + uracil [extracellular space] => proton [cytosol] + uracil [cytosol]
   Genes: CN60_RS09095

126. L-valine transport via ABC system (VALabc)
   ATP [cytosol] + Water [cytosol] + L-valine [extracellular space] => ADP [cytosol] + proton [cytosol] + hydrogenphosphate [cytosol] + L-valine [cytosol]
   Genes: 760843.3.728_22.peg or 760843.3.730_23.peg or 760843.3.731_26.peg or 760843.3.732_25.peg or 760843.3.733_24.peg

127. L-Valine Transport via Diffusion (Extracellular to Cytosol) (VALtec)
   L-valine [extracellular space] <=> L-valine [cytosol]
   Genes: 760843.3.159_29.peg

128. L valine transport in via proton symport (VALt2)
   proton [extracellular space] + L-valine [extracellular space] => proton [cytosol] + L-valine [cytosol]
   Genes: CN60_RS06095

129. L-Valine Transport in via Sodium Symport (VALt4)
   Sodium [extracellular space] + L-valine [extracellular space] => Sodium [cytosol] + L-valine [cytosol]
   Genes: 760843.3.614_27.peg

130. xanthine transport in via proton symport (XANt2)
   proton [extracellular space] + Xanthine [extracellular space] => proton [cytosol] + Xanthine [cytosol]
   Genes: 760843.3.1718.peg

131. D-xylose transport via ABC system (XYLabc)
   ATP [cytosol] + Water [cytosol] + aldehydo-D-xylose [extracellular space] => ADP [cytosol] + proton [cytosol] + hydrogenphosphate [cytosol] + aldehydo-D-xylose [cytosol]

132. Free Diffusion (r1421)
   formaldehyde [extracellular space] <=> formaldehyde [cytosol]

133. Major Facilitator(MFS) TCDB:2.A.1.14.6 (r2137)
   Chloride [extracellular space] <=> Chloride [cytosol]

134. Copper transport via ABC system (Cuabc), EC 3.6.3.4
   ATP [cytosol] + Cu2+ [extracellular space] + Water [cytosol] => ADP [cytosol] + Cu2+ [cytosol] + proton [cytosol] + hydrogenphosphate [cytosol]
   Genes: CN60_RS06550 or CN60_RS13105

135. Copper export via ATPase (Cut1), EC 3.6.3, 3.6.3.4
   ATP [cytosol] + Cu2+ [cytosol] + Water [cytosol] => ADP [cytosol] + Cu2+ [extracellular space] + proton [cytosol] + hydrogenphosphate [cytosol]
   Genes: CN60_RS13105 or CN60_RS06550

136. magnesium transport via ABC system (MG2abc), EC 3.6.3.2
   ATP [cytosol] + Water [cytosol] + magnesium [extracellular space] => ADP [cytosol] + proton [cytosol] + magnesium [cytosol] + hydrogenphosphate [cytosol]

137. magnesium transport in/out via permease (no H+) (MGt5)
   magnesium [cytosol] <=> magnesium [extracellular space]
   Genes: CN60_RS11100 or CN60_RS04075